One subsystem of Genome-scale model of Yarrowia lipolytica W29 (yhong075-sketch/iyali26_gem), a genome-scale metabolic model of Yarrowia lipolytica: 14 reactions and 18 genes.

- 2 hydrogen peroxide → 2 H2O + oxygen in the cytoplasm. catalase (EC 1.11.1.6), encoded by COBRAProtein227 [YALI1E40671g] or YALI1_E41251g [YALI1E41251g] or YALI1_F38629g [YALI1F38629g].
- 2 hydrogen peroxide → oxygen + 2 H2O in the peroxisome. catalase (EC 1.11.1.6), encoded by COBRAProtein227 [YALI1E40671g] or YALI1_E41251g [YALI1E41251g] or YALI1_F38629g [YALI1F38629g].
- H2O + cis-aconitate ⇌ isocitrate in the mitochondria. cis-aconitate(3-) to isocitrate (EC 4.2.1.3, 4.2.1.-), encoded by YALI1_D11984g [YALI1D11984g] or YALI1_E17935g [YALI1E17935g].
- NAD + THF + L-glycine → NADH + carbon dioxide + 5,10-methylenetetrahydrofolate + ammonium in the mitochondria. glycine cleavage system (EC 1.8.1.4, 2.1.2.10), encoded by COBRAProtein387 [YALI1E00574g] and YALI1_F04082g [YALI1F04082g] and YALI1_D26360g [YALI1D26360g] and COBRAProtein385 [YALI1A09694g].
- isocitrate → glyoxylate + succinate in the cytoplasm. isocitrate lyase (EC 4.1.3.1, 4.1.3.30), encoded by COBRAProtein452 [YALI1C24124g] or COBRAProtein453 [YALI1F39620g].
- H2O + acetyl-CoA + glyoxylate → coenzyme A + (S)-malate in the cytoplasm. malate synthase (EC 2.3.3.9), encoded by YALI1_D24249g [YALI1D24249g] or YALI1_E18927g [YALI1E18927g].
- NAD + (S)-malate ⇌ NADH + oxaloacetate in the cytoplasm. malate dehydrogenase, cytoplasmic (EC 1.1.1.37), encoded by COBRAProtein481 [YALI1E17214g].
- NAD + (S)-malate ⇌ NADH + oxaloacetate in the mitochondria. malate dehydrogenase (EC 1.1.1.37), encoded by YALI1_D20676g [YALI1D20676g] or COBRAProtein481 [YALI1E17214g].
- H2O + acetyl-CoA + oxaloacetate → coenzyme A + citrate in the mitochondria. citrate synthase (EC 2.3.3.1, 2.3.3.16, 2.3.3.5), encoded by COBRAProtein34 [YALI1E01019g] or COBRAProtein35 [YALI1E03300g].
- oxygen + Glycolate + H+_p+1 → glyoxylate + hydrogen peroxide in the cytoplasm. Glycolate:oxygen 2-oxidoreductase (EC 1.1.3.15), encoded by COBRAProtein1028 [YALI1D15848g].
- oxygen + Glycolate → glyoxylate + Hydrogen peroxide in the peroxisome. Glycolate:oxygen 2-oxidoreductase (EC 1.1.3.15), encoded by COBRAProtein1028 [YALI1D15848g].
- acetyl-CoA + H2O + glyoxylate → coenzyme A + (S)-malate in the peroxisome. malate synthase (EC 2.3.3.9), encoded by YALI1_D24249g [YALI1D24249g] or YALI1_E18927g [YALI1E18927g].
- NAD + (S)-malate ⇌ NADH + oxaloacetate in the peroxisome. malate dehydrogenase, peroxisomal (EC 1.1.1.37), encoded by YALI1_D20676g [YALI1D20676g] or COBRAProtein481 [YALI1E17214g].
- acetyl-CoA + oxaloacetate + H2O → coenzyme A + citrate in the peroxisome. citrate synthase, peroxisomal (EC 2.3.3.1, 2.3.3.16, 2.3.3.5), encoded by COBRAProtein34 [YALI1E01019g] or COBRAProtein35 [YALI1E03300g].

Genes: COBRAProtein227, YALI1_E41251g, YALI1_F38629g, YALI1_D11984g, YALI1_E17935g, COBRAProtein34, COBRAProtein35, COBRAProtein387, YALI1_F04082g, YALI1_D26360g, COBRAProtein385, COBRAProtein452, COBRAProtein453, YALI1_D20676g, COBRAProtein481, YALI1_D24249g, YALI1_E18927g, COBRAProtein1028

Subsystem: Glyoxylate and dicarboxylate metabolism